Generated from BioCyc Pathway/Genome Database (bernardnguyen/RetSynth), a genome-scale metabolic model of an organism or community that the file does not name: subsystems with one or two reactions (part 9 of 16)

PWY-7006, PWY-6336, PWY-6954
- (2Z,4Z)-2-hydroxy-5-carboxymuconate-6-semialdehyde + H+ => (2Z,4E)-2-hydroxy-6-oxohexa-2,4-dienoate + CO2 in the CCO-CYTOSOL. 5-carboxy-2-hydroxymuconate-6-semialdehyde decarboxylase, encoded by G-11542.

isopropanol biosynthesis (engineered)
- H2O + acetoacetyl-CoA => H+ + acetoacetate + coenzyme A in the CCO-CYTOSOL. Acetoacetyl-CoA hydrolase (EC 3.1.2.11), encoded by (CA_P0163 and CA_P0164) or (G-12179) or (G-9360) or (b0452) or (b1253).

glyphosate degradation II
- glyphosate + oxygen + H2O <=> (aminomethyl)phosphonate + glyoxylate + hydrogen peroxide in the CCO-CYTOSOL. RXN-17951 (EC 1.4.3.19), encoded by BSU11670.

maysin biosynthesis
- UDP-alpha-D-glucose + luteolin => isoorientin + UDP + H+ in the CCO-CYTOSOL. RXN-9081 (EC 2.4.1.-), no gene assigned.
- isoorientin + an L-rhamonsylated rhamnosyl acceptor => rhamnosylisoorientin + a non rhamnosylated rhamnosyl acceptor in the CCO-CYTOSOL. RXN-9082 (EC 2.4.1.-), encoded by G-10478.

PWY-7159, PWY-5531, PWY-5529
- 3,8-divinyl protochlorophyllide a + 2 a reduced ferredoxin [iron-sulfur] cluster + 2 ATP + 2 H2O => 3,8-divinyl chlorophyllide a + 2 an oxidized ferredoxin [iron-sulfur] cluster + 2 ADP + 2 phosphate in the CCO-CYTOSOL. RXN-17485 (EC 1.3.7.7), encoded by (G-44435 and G-44433 and G-44434) or (G-10102 and G-10103 and G-10104) or (BV133_765 and BV133_768 and BV133_767).

PWY66-425, PWY-5283, PWY-5311, PWY-5327
- 2-keto-6-aminocaproate => H+ + 1-piperideine-2-carboxylate + H2O in the CCO-CYTOSOL. 6-Amino-2-oxohexanoate cyclation, no gene assigned.

PWY-5321, PWY-6266, PWY-7137
- quercetin-3-glucoside + UDP-alpha-D-glucose => quercetin-3-gentiobioside + UDP in the CCO-CYTOSOL. quercetin-3-glucoside 1,6-glucosyltransferase (EC 2.4.1.-), encoded by () or (G-15428).

okenone biosynthesis
- gamma-carotene + H2O => 1'-hydroxy-gamma-carotene in the CCO-CYTOSOL. rxn07347 (EC 4.2.1.-), encoded by G-43767.
- 1'-hydroxy-1',2'-dihydro-beta,psi-caroten-4'-one + S-adenosyl-L-methionine => thiothece-474 + S-adenosyl-L-homocysteine + H+ in the CCO-CYTOSOL. RXN-16057 (EC 2.1.1.-), encoded by G-43769.

PWY-5971, PWY-5156, PWY-6113, PWY-6285, PWY-5972
- palmitate + coenzyme A + ATP => palmitoyl-CoA + diphosphate + AMP in the CCO-CYTOSOL. Palmitate:CoA ligase (AMP-forming) (EC 6.2.1.3), encoded by (AT1G64400) or (AT2G04350) or (AT2G47240) or (AT4G11030) or (AT4G23850) or (AT1G77590) or (G-11018) or (G-15091) or (AT3G05970) or (AT5G27600) or (HS07766) or (HS06695) or (HS05377) or (HS02532) or (HS00935) or (HS01349) or (HS15193) or (HS04703) or (YER015W) or (b1701) or (b1805).

tetracycline resistance
- tetracycline + oxygen + NADPH + H+ => 11a-hydroxytetracycline + H2O + NADP+ in the CCO-CYTOSOL. RXN-17967, encoded by G-44627.
- 11a-hydroxytetracycline <=> 11a-hydroxytetracycline-6,12-hemiketal in the CCO-CYTOSOL. RXN-17968, no gene assigned.

PWY3DJ-35471, PWY-5525, PWY-7247, GLUCUROCAT-PWY, PWY-6516, GALACT-GLUCUROCAT-PWY
- D-glucopyranuronate <=> aldehydo-D-glucuronate in the CCO-CYTOSOL. RXN-14693, no gene assigned.

PWY-6132, ERGOSTEROL-SYN-PWY, PWY66-4, PWY66-3, PWY66-341, PWY66-5
- (3S)-2,3-epoxy-2,3-dihydrosqualene <=> lanosterol in the CCO-CYTOSOL. (S)-2,3-Epoxysqualene mutase (cyclizing, lanosterol-forming) (EC 5.4.99.7), encoded by (HS08480) or (G-11059) or (YHR072W).

itaconate biosynthesis I
- H+ + cis-aconitate => CO2 + itaconate in the CCO-CYTOSOL. cis-Aconitate carboxy-lyase (EC 4.1.1.6), encoded by (HS12491) or (G-12153).

alpha-linolenate biosynthesis II (cyanobacteria)
- a 1-linoleoyl 2-acyl-sn-glycerol 3-phosphate + oxygen + 2 a reduced ferredoxin [iron-sulfur] cluster + 2 H+ => a 1-alpha-linolenoyl 2-acyl-sn-glycerol 3-phosphate + 2 H2O + 2 an oxidized ferredoxin [iron-sulfur] cluster in the CCO-CYTOSOL. RXN-16071 (EC 1.14.19.36), encoded by G-43771.

3-chlorocatechol degradation II (ortho)
- (+)-5-chloromuconolactone => H+ + cis-dienelactone + chloride in the CCO-CYTOSOL. RXN-10087 (EC 5.5.1.-), encoded by (G-11225) or (G-11218).

PWY-5147, PWY-5156, PWY-6001
- oleate + coenzyme A + ATP => oleoyl-CoA + AMP + diphosphate in the CCO-CYTOSOL. acyl coa transferase (c18:1(c9)) (EC 6.2.1.3), encoded by (AT3G05970) or (AT5G27600) or (AT1G64400) or (AT2G04350) or (AT2G47240) or (AT4G11030) or (AT4G23850) or (AT1G77590) or (G-11018) or (G-15091) or (HS07766) or (HS06695) or (YER015W).

PWY-5915, PWY-7579, PWY-7580, PWY-5917, PWY-7578, PWY-7170
- ferroheme b + 3 oxygen + 6 a reduced ferredoxin [iron-sulfur] cluster + 8 H+ => biliverdin-IX-alpha + Fe2+ + carbon monoxide + 6 an oxidized ferredoxin [iron-sulfur] cluster + 3 H2O in the CCO-CYTOSOL. RXN-17523 (EC 1.14.15.20), encoded by (gll0410) or (G-10574) or (SYNW0171) or (G-43730) or (all1897) or (AT1G69720) or (AT1G58300) or (AT2G26670).

siroheme amide biosynthesis
- sirohydrochlorin + L-glutamine + ATP + H2O => L-glutamate + siroamide + ADP + phosphate + H+ in the CCO-CYTOSOL. RXN-8212, encoded by G-9534.
- siroamide + Fe2+ => siroheme amide + 2 H+ in the CCO-CYTOSOL. RXN-8213, no gene assigned.

caffeine biosynthesis II (via paraxanthine)
- 7-methylxanthine + S-adenosyl-L-methionine => H+ + paraxanthine + S-adenosyl-L-homocysteine in the CCO-CYTOSOL. rxn07712, no gene assigned.
- paraxanthine + S-adenosyl-L-methionine => H+ + caffeine + S-adenosyl-L-homocysteine in the CCO-CYTOSOL. S-adenosyl-L-methionine:1,7-dimethylxanthine N3-methyltransferase (EC 2.1.1.160), encoded by (G-9083) or (G-9084) or () or (G-9085).

DHGLUCONATE-PYR-CAT-PWY, PWY-7165
- D-gluconate + an oxidized electron acceptor => 2-keto-D-gluconate + a reduced electron acceptor in the CCO-CYTOSOL. 2-ketogluconate reductase (EC 1.1.99.3), encoded by (G-15996 and G-15995 and G-15994) or (PFL_0054 and PFL_0055 and PFL_0053).

PWY-7700, PWY-5183, PWY-5181, 4-HYDROXYMANDELATE-DEGRADATION-PWY, PWY-2504, PWY-6954
- 4-hydroxybenzaldehyde + NADP+ + H2O => 4-hydroxybenzoate + NADPH + 2 H+ in the CCO-CYTOSOL. 4-Hydroxybenzaldehyde:NADP+ oxidoreductase (EC 1.2.1.96), encoded by (G-44179) or () or (G-1725).

capsiconiate biosynthesis
- H+ + coniferyl alcohol + 8-methyl-6-nonenoate => capsiconiate + H2O in the CCO-CYTOSOL. RXN-9719, no gene assigned.

PWY-5280, PWY-5327
- L-lysine + oxygen => 5-aminopentanamide + CO2 + H2O in the CCO-CYTOSOL. L-Lysine:oxygen 2-oxidoreductase (decarboxylating) (EC 1.13.12.2), encoded by G-9514.
- H2O + 5-aminopentanamide => 5-aminopentanoate + ammonium in the CCO-CYTOSOL. 5-AMINOPENTANAMIDASE-RXN (EC 3.5.1.30), encoded by G-9515.

FESULFOX-PWY, PWY-5294
- S-sulfanylglutathione + 4 Fe3+ + 3 H2O => 6 H+ + sulfite + glutathione + 4 Fe2+ in the CCO-CYTOSOL. SULFFEOXIDO-RXN, no gene assigned.
- sulfite + 2 Fe3+ + H2O <=> 2 H+ + sulfate + 2 Fe2+ in the CCO-CYTOSOL. FESO3OXI-RXN, encoded by (HS06627) or ().

cyanide detoxification II
- hydrogen cyanide + H2O => formamide in the CCO-CYTOSOL. D-Mannitol:NAD+ 2-oxidoreductase (EC 4.2.1.66), encoded by (G-15451) or ().
- H2O + formamide => ammonium + formate in the CCO-CYTOSOL. Formamide amidohydrolase (EC 3.5.1.49), encoded by G-15452.

PWY-5060, PWY-6787
- (2S)-naringenin + oxygen + NADPH => (2S)-eriodictyol + NADP+ + H2O in the CCO-CYTOSOL. RXN-7652, encoded by (AT5G07990) or (G-9217).
- (2S)-eriodictyol + 2-oxoglutarate + oxygen => luteolin + succinate + CO2 + H2O in the CCO-CYTOSOL. flavanone,2-oxoglutarate:oxygen oxidoreductase (dehydrating) (EC 1.14.11.22), encoded by G-9215.

PWY-7333, PWY-7332
- UDP-2-acetamido-2,6-dideoxy-alpha-D-xylo-hex4-ulose + NADH + H+ => UDP-N-acetyl-alpha-D-fucosamine + NAD+ in the CCO-CYTOSOL. RXN-14769-CPD-15648/NAD//CPD-13847/NADH/PROTON.37. (EC 1.1.1.-), encoded by G-17661.
- UDP-2-acetamido-2,6-dideoxy-alpha-D-xylo-hex4-ulose + NADPH + H+ => UDP-N-acetyl-alpha-D-fucosamine + NADP+ in the CCO-CYTOSOL. RXN-14769-CPD-15648/NADP//CPD-13847/NADPH/PROTON.39. (EC 1.1.1.-), encoded by G-17661.

TCA, TCA-GLYOX-BYPASS, GLYCOLYSIS-TCA-GLYOX-BYPASS, PWY-7254
- (S)-malate [CCO-CYTOSOL] + menaquinone-8 [CCO-PM-BAC-NEG] => oxaloacetate [CCO-CYTOSOL] + menaquinol-8 [CCO-PM-BAC-NEG]. MALATE-DEHYDROGENASE-ACCEPTOR-RXN-MAL/CPD-9728//OXALACETIC_ACID/REDUCED-MENAQUINONE.50. (EC 1.1.5.4), encoded by b2210.
- (S)-malate [CCO-CYTOSOL] + ubiquinone-8 [CCO-PM-BAC-NEG] => oxaloacetate [CCO-CYTOSOL] + ubiquinol-8 [CCO-PM-BAC-NEG]. MALATE-DEHYDROGENASE-ACCEPTOR-RXN-MAL/UBIQUINONE-8//OXALACETIC_ACID/CPD-9956.43. (EC 1.1.5.4), encoded by b2210.

L-histidine degradation III
- N-formimino-L-glutamate + a tetrahydrofolate => a 5-formiminotetrahydrofolate + L-glutamate in the CCO-CYTOSOL. 5-Formiminotetrahydrofolate:L-glutamate N-formiminotransferase (EC 2.1.2.5), encoded by HS08479.

PWY66-425, LYSINE-AMINOAD-PWY, PWY-5283, PWY-3081, LYSINE-DEG1-PWY, PWY-5327
- L-2-aminoadipate + 2-oxoglutarate <=> L-glutamate + 2-oxoadipate in the CCO-CYTOSOL. 2-AMINOADIPATE-AMINOTRANSFERASE-RXN (EC 2.6.1.39), encoded by (HS03239) or (G-9471) or (G-5206).

PWY66-395, PWY66-397
- a [glycerolipid]-docosahexaenoate + H2O => docosahexaenoate + a glycerolipid + H+ in the CCO-CYTOSOL. RXN-16138 (EC 3.1.1.4), no gene assigned.

GLUT-REDOX-PWY, PWY-4081
- glutathione disulfide + NADPH + H+ => 2 glutathione + NADP+ in the CCO-CYTOSOL. glutathione:NADP+ oxidoreductase (EC 1.8.1.7), encoded by (b3500) or (HS02602) or () or ().

PWY-6379, PWY-6378
- putrescine + oxygen + a reduced electron acceptor => N-hydroxyputrescine + H2O + H+ + an oxidized electron acceptor in the CCO-CYTOSOL. RXN-11006, encoded by (BB3893) or (Shewmr7_1520).
- N-hydroxyputrescine + succinyl-CoA => N-hydroxy-N-succinyl-putrescine + coenzyme A in the CCO-CYTOSOL. RXN-11007, encoded by (BB3894) or (Shewmr7_1519).

PWY-6368, PWY-6367, PWY-6371
- a 1-phosphatidyl-1D-myo-inositol 4,5-bisphosphate + H2O => a 1-phosphatidyl-1D-myo-inositol 5-phosphate + phosphate in the CCO-CYTOSOL. 1-phosphatidyl-1D-myo-inositol-4,5-bisphosphate 4-phosphohydrolase (EC 3.1.3.78), encoded by (HS14553) or (HS15363) or (G-10894).

PWY-7562, PWY-6507, PWY-6516
- 2-dehydro-3-deoxy-D-gluconate + NAD+ <=> 3-deoxy-D-glycero-2,5-hexodiulosonate + NADH + H+ in the CCO-CYTOSOL. 1.1.1.127-RXN, encoded by (b2842) or (G-44176) or (gbs1891) or (G-12012).

2-aminoethylphosphonate biosynthesis
- phosphonoacetaldehyde + an aminated amino group donor => (2-aminoethyl)phosphonate + a deaminated amino group donor in the CCO-CYTOSOL. phosphonoacetaldehyde transaminase, no gene assigned.

methanol oxidation to formaldehyde IV
- oxygen + methanol => hydrogen peroxide + formaldehyde in the CCO-CYTOSOL. Methanol:oxygen oxidereductase (EC 1.1.3.13), encoded by G-10011.

PWY-7516, PWY-5517, PWY-5257
- 2-dehydro-3-deoxy-L-arabinonate => H2O + 2,5-dioxopentanoate in the CCO-CYTOSOL. 4.2.1.43-RXN, encoded by (G-27182) or (G-10045).
- 2,5-dioxopentanoate + NAD+ + H2O => 2-oxoglutarate + NADH + 2 H+ in the CCO-CYTOSOL. RXN-8775-CPD-654/NAD/WATER//2-KETOGLUTARATE/NADH/PROTON.47. (EC 1.2.1.-), encoded by (G-27183) or (G-10046).

PWY-6497, PWY-6499, PWY-6501, PWY-6486, PWY-6516, PWY-5519, PWY-6760, PWY-5257, PWY-5159
- 2,5-dioxopentanoate + H2O + NADP+ => 2-oxoglutarate + NADPH + 2 H+ in the CCO-CYTOSOL. 25-DIOXOVALERATE-DEHYDROGENASE-RXN (EC 1.2.1.26), encoded by (G-12647) or (G-11996) or () or (G-10050) or (G-16027) or (G-10046) or (G-27183).

HOMOSER-THRESYN-PWY, PWY0-781, P4-PWY, PWY-724, THRESYN-PWY, PWY-3001
- O-phospho-L-homoserine + H2O => phosphate + L-threonine in the CCO-CYTOSOL. O-Phospho-L-homoserine phospho-lyase (adding water) (EC 4.2.3.1), encoded by (b0004) or (G-11198).

PWY-5782, PWY-5521
- D-sorbitol + an oxidized electron acceptor => keto-L-sorbose + a reduced electron acceptor in the CCO-CYTOSOL. D-sorbitol dehydrogenase (acceptor) (EC 1.1.99.21), encoded by G-10468 and G-10469.
- keto-L-sorbose + an oxidized electron acceptor => L-sorbosone + a reduced electron acceptor in the CCO-CYTOSOL. L-sorbose 1-dehydrogenase (EC 1.1.99.32), encoded by (G-10471) or ().

PWY-5853, PWY-5860, PWY-5850
- H+ + all-trans-hexaprenyl diphosphate + 2-carboxy-1,4-naphthoquinol => demethylmenaquinol-6 + diphosphate + CO2 in the CCO-CYTOSOL. RXN-9217 (EC 2.5.1.74), no gene assigned.

PWY-5892, PWY-5898
- all-trans-dodecaprenyl diphosphate + 2-carboxy-1,4-naphthoquinol + H+ => demethylmenaquinol-12 + diphosphate + CO2 in the CCO-CYTOSOL. RXN-9360 (EC 2.5.1.74), no gene assigned.
- demethylmenaquinol-12 + S-adenosyl-L-methionine => menaquinol-12 + S-adenosyl-L-homocysteine + H+ in the CCO-CYTOSOL. RXN-9363 (EC 2.1.1.163), encoded by (G-10534) or ().

PWY-5852, PWY-5838, PWY-5861, ALL-CHORISMATE-PWY
- all-trans-octaprenyl diphosphate + 2-carboxy-1,4-naphthoquinol + H+ => demethylmenaquinol-8 + diphosphate + CO2 in the CCO-CYTOSOL. 1,4-dihydroxy-2-naphthoate octaprenyltransferase (EC 2.5.1.74), encoded by b3930.

PWY-5851, PWY-5862, PWY-5845
- all-trans-nonaprenyl diphosphate + 2-carboxy-1,4-naphthoquinol + H+ => demethylmenaquinol-9 + diphosphate + CO2 in the CCO-CYTOSOL. RXN-9204 (EC 2.5.1.74), no gene assigned.

PWY-5706, PWY-5707, PWY-6176
- glutathione + methylacrylyl-CoA + H2O => gamma-L-glutamyl-(S)-2-carboxypropyl-L-cysteinyl-glycine + coenzyme A + H+ in the CCO-CYTOSOL. RXN-16193 (EC 4.4.1.-), no gene assigned.

santalene biosynthesis I
- (2Z,6Z)-farnesyl diphosphate => (-)-beta-santalene + diphosphate in the CCO-CYTOSOL. RXN-10568 (EC 4.2.3.-), no gene assigned.
- (2Z,6Z)-farnesyl diphosphate => (+)-alpha-santalene + diphosphate in the CCO-CYTOSOL. (+)-alpha-santalene synthase [(2Z,6Z)-farnesyl diphosphate cyclizing] (EC 4.2.3.50), encoded by G-11318.

molybdenum cofactor sulfulylation (eukaryotes)
- MoO2-molybdopterin cofactor + L-cysteine + a reduced electron acceptor => thio-molybdenum cofactor + L-alanine + H2O + an oxidized electron acceptor in the CCO-CYTOSOL. ABA3 (EC 2.8.1.9), encoded by AT1G16540.

PWY-3101, PWY-6266
- (+)-dihydrokaempferol + 2 oxygen + 2 NADPH + H+ => (+)-dihydromyricetin + 2 NADP+ + 2 H2O in the CCO-CYTOSOL. flavanone,NADPH:oxygen oxidoreductase (EC 1.14.13.88), encoded by G-9314.
- kaempferol + NADPH + H+ + oxygen => quercetin + NADP+ + H2O in the CCO-CYTOSOL. flavonoid,NADPH:oxygen oxidoreductase (3'-hydroxylating) (EC 1.14.13.21), encoded by (G-15458) or (G-15457).

PWY-3581, PWY3O-4108
- H+ + 4-hydroxyphenylpyruvate => CO2 + (4-hydroxyphenyl)acetaldehyde in the CCO-CYTOSOL. 4.1.1.80-RXN, encoded by (G-14631) or (YGR087C) or (YLR134W) or (YLR044C).

PWY-5162, PWY-5430, PWY-5178, PWY-5273, PWY0-1277, PWY-2504, PWY-6954, PWY-6505, PWY-5415, PWY-5420, PWY-5655, PWY-5266, PWY-5182, PWY-5180, PWY-5179, PWY-6956, PWY-6957, PWY-5183
- 2-oxopent-4-enoate + H2O <=> 4-hydroxy-2-oxopentanoate in the CCO-CYTOSOL. 2-OXOPENT-4-ENOATE-HYDRATASE-RXN (EC 4.2.1.80), encoded by (b0350) or (G-15004) or (G-11247) or (G-8867) or () or (G-519) or (G-2483).
- 4-hydroxy-2-oxopentanoate <=> acetaldehyde + pyruvate in the CCO-CYTOSOL. 4-hydroxy-2-oxopentanoate pyruvate-lyase (EC 4.1.3.39), encoded by (b0352) or (G-9791) or (G-520) or (G-8863) or () or (G-2484).

PWY-3661-1, PWY-3661, ADENOSYLHOMOCYSCAT-PWY, PWY-5328
- L-homocysteine + glycine betaine => L-methionine + dimethylglycine in the CCO-CYTOSOL. 2.1.1.5-RXN, encoded by (HS07273) or (G-7021) or () or (G-6485).

PWY-7463, PWY-7476, PWY-5958
- anthranilate + S-adenosyl-L-methionine => H+ + S-adenosyl-L-homocysteine + N-methylanthranilate in the CCO-CYTOSOL. S-Adenosyl-L-methionine:anthranilate N-methyltransferase (EC 2.1.1.111), encoded by (G-18042) or (G-10712).

plaunotol biosynthesis
- geranylgeranyl diphosphate + H2O => geranylgeraniol + diphosphate in the CCO-CYTOSOL. geranyl-diphosphate diphosphohydrolase (EC 3.1.7.5), encoded by () or ().
- geranylgeraniol + NADPH + H+ + oxygen => plaunotol + NADP+ + H2O in the CCO-CYTOSOL. GGOH-18-hydroxylase (EC 1.14.13.110), no gene assigned.

3-chlorocatechol degradation I (ortho)
- (+)-5-chloromuconolactone => H+ + trans-dienelactone + chloride in the CCO-CYTOSOL. RXN-9894, encoded by (G-10991) or (G-10990) or (G-10989).
- trans-dienelactone + H2O => H+ + 2-maleylacetate in the CCO-CYTOSOL. 4-carboxymethylenebut-2-en-4-olide lactonohydrolase (EC 3.1.1.45), encoded by (G-11014) or (G-10998) or (G-10992) or (G-10970).

PWY-882, PWY4FS-13, PWY-5115, PWY4FS-12
- GDP-alpha-D-mannose <=> GDP-beta-L-galactose in the CCO-CYTOSOL. GDPmannose 3,5-epimerase (EC 5.1.3.18), encoded by (G-9258) or (AT5G28840).

PWY-5381, NAD-BIOSYNTHESIS-II
- beta-nicotinamide D-ribonucleotide + H2O => 1-(beta-D ribofuranosyl)nicotinamide + phosphate in the CCO-CYTOSOL. Nicotinamide ribonucleotide phosphohydrolase (EC 3.1.3.5), encoded by (HS05981) or (G-6361) or (G-6321).

PWY-6094, PWY-6093
- 5-chloromaleylacetate + NADH => 2-maleylacetate + chloride + NAD+ in the CCO-CYTOSOL. RXN-9885, encoded by G-11001.

base-degraded thiamine salvage
- formylaminopyrimidine + H2O => aminomethylpyrimidine + formate in the CCO-CYTOSOL. formylaminopyrimidine deformylase (EC 3.5.1.-), encoded by BH2678.
- aminomethylpyrimidine + H2O => 4-amino-2-methyl-5-pyrimidinemethanol + ammonium in the CCO-CYTOSOL. 4-amino-5-aminomethyl-2-methylpyrimidine aminohydrolase (EC 3.5.99.2), encoded by (G3O-33466) or (BSU11650).

PWY-5891, PWY-5897
- all-trans-undecaprenyl diphosphate + 2-carboxy-1,4-naphthoquinol + H+ => demethylmenaquinol-11 + diphosphate + CO2 in the CCO-CYTOSOL. RXN-9359 (EC 2.5.1.74), no gene assigned.
- demethylmenaquinol-11 + S-adenosyl-L-methionine => menaquinol-11 + S-adenosyl-L-homocysteine + H+ in the CCO-CYTOSOL. RXN-9362 (EC 2.1.1.163), encoded by (G-10534) or ().

2-nitrobenzoate degradation II
- 2-hydroxylaminobenzoate + NADH + H+ => anthranilate + NAD+ + H2O in the CCO-CYTOSOL. RXN-8848-CPD-9169/NADH/PROTON//ANTHRANILATE/NAD/WATER.45., no gene assigned.
- 2-hydroxylaminobenzoate + NADPH + H+ => anthranilate + NADP+ + H2O in the CCO-CYTOSOL. RXN-8848-CPD-9169/NADPH/PROTON//ANTHRANILATE/NADP/WATER.47., no gene assigned.

cyanide detoxification I
- H+ + H2O + 3-cyano-L-alanine => L-asparagine in the CCO-CYTOSOL. 3-CYANOALANINE-HYDRATASE-RXN (EC 4.2.1.65), encoded by (G-15338) or (G-15337) or (AT5G22300).
- H+ + 2 H2O + 3-cyano-L-alanine => ammonium + L-aspartate in the CCO-CYTOSOL. 3.5.5.4-RXN, encoded by (G-15338) or (G-15337) or (AT5G22300).

PWY-5097, PWY-724, PWY-2941, DAPLYSINESYN-PWY, P4-PWY, PWY0-781
- L,L-diaminopimelate <=> meso-diaminopimelate in the CCO-CYTOSOL. LL-2,6-Diaminoheptanedioate 2-epimerase (EC 5.1.1.7), encoded by (b3809) or () or () or (G-5086) or (G-4881).

PWY-6307, PWY-3181
- tryptamine + H2O + oxygen => ammonium + indole acetaldehyde + hydrogen peroxide in the CCO-CYTOSOL. Tryptamine:oxygen oxidoreductase(deaminating)(flavin-containing) (EC 1.4.3.4), encoded by G-11441.

PWY-7394, PWY-5691, P165-PWY, URSIN-PWY
- H+ + 2-oxo-4-hydroxy-4-carboxy-5-ureidoimidazoline => (S)-(+)-allantoin + CO2 in the CCO-CYTOSOL. rxn04456 (EC 4.1.1.97), encoded by (G-12586) or (AT5G58220).
- 5-hydroxyisourate + H2O => H+ + 2-oxo-4-hydroxy-4-carboxy-5-ureidoimidazoline in the CCI-PERI-BAC-GN. 3.5.2.17-RXN, encoded by b1970.

PWY-7442, PWY-6983, PWY-5664, PWY-5663
- 7,8-dihydroneopterin 3'-triphosphate => 6-pyruvoyl tetrahydropterin + PPPi + H+ in the CCO-CYTOSOL. 4.2.3.12-RXN, encoded by (G-17946) or (HS07692).

TAURINEDEG-PWY, PWY-1541
- taurine + 2-oxoglutarate <=> L-glutamate + sulfoacetaldehyde in the CCO-CYTOSOL. Taurine:2-oxoglutarate aminotransferase (EC 2.6.1.55), encoded by (G-12504) or ().

ASPARAGINE-BIOSYNTHESIS, PWY0-1325
- L-glutamine + L-aspartate + ATP + H2O => H+ + L-glutamate + L-asparagine + diphosphate + AMP in the CCO-CYTOSOL. L-aspartate:L-glutamine amido-ligase (AMP-forming) (EC 6.3.5.4), encoded by (G-14571) or (G-14570) or (G-9947) or (b0674).

PWY-581, CAMALEXIN-SYN
- (Z)-indol-3-ylacetaldoxime => indole-3-acetonitrile + H2O in the CCO-CYTOSOL. (indol-3-yl)acetaldehyde-oxime hydro-lyase (EC 4.99.1.6), encoded by (AT2G30770) or ().

beta-alanine biosynthesis I
- propane-1,3-diamine + H2O + oxygen => 3-aminopropanal + ammonium + hydrogen peroxide in the CCO-CYTOSOL. 1,3-Diaminopropane:oxygen oxidoreductase (deaminating) (EC 1.4.3.22), no gene assigned.

PWY-7462, PWY-7465
- 3-sulfinopropanoyl-CoA + H2O => propanoyl-CoA + sulfite + H+ in the CCO-CYTOSOL. RXN-15362 (EC 3.13.1.4), encoded by G-18023.
- 3-mercaptopropanoate + oxygen => 3-sulfinopropionate + H+ in the CCO-CYTOSOL. RXN-15364 (EC 1.13.11.-), encoded by (G-18027) or (G-18019).

PWY-7335, PWY-7332, ECASYN-PWY
- UDP-N-acetyl-alpha-D-mannosamine + 2 NAD+ + H2O => UDP-N-acetyl-alpha-D-mannosaminuronate + 2 NADH + 3 H+ in the CCO-CYTOSOL. UDPMANNACADEHYDROG-RXN (EC 1.1.1.336), encoded by b3787.

HOMOSER-METSYN-PWY, P4-PWY, PWY-5347, METSYN-PWY, MET-SAM-PWY, PWY0-781
- L-homoserine + succinyl-CoA => O-succinyl-L-homoserine + coenzyme A in the CCO-CYTOSOL. Succinyl-CoA:L-homoserine O-succinyltransferase (EC 2.3.1.46), encoded by b4013.

L-arginine biosynthesis III (via N-acetyl-L-citrulline)
- N-acetyl-L-ornithine + carbamoyl phosphate <=> H+ + N-acetyl-L-citrulline + phosphate in the CCO-CYTOSOL. 2.1.3.9-RXN, encoded by G-9346.
- N-acetyl-L-citrulline + H2O => L-citrulline + acetate in the CCO-CYTOSOL. N-acetyl-L-citrulline amidohydrolase (EC 3.5.1.16), encoded by G-9347.

proline to cytochrome bo oxidase electron transfer
- L-proline [CCO-CYTOSOL] + ubiquinone-8 [CCO-PM-BAC-NEG] => (S)-1-pyrroline-5-carboxylate [CCO-CYTOSOL] + ubiquinol-8 [CCO-PM-BAC-NEG] + H+ [CCO-CYTOSOL]. RXN0-7008[CCO-PM-BAC-NEG]-PRO/UBIQUINONE-8//L-DELTA1-PYRROLINE_5-CARBOXYLATE/CPD-9956/PROTON.83. (EC 1.5.5.2), encoded by b1014.
- L-proline [CCO-IN] + ubiquinone-8 [CCO-OUT-CCO-IN] => (S)-1-pyrroline-5-carboxylate [CCO-IN] + ubiquinol-8 [CCO-OUT-CCO-IN] + H+ [CCO-IN]. RXN0-7008[CCO-OUT-CCO-IN]-PRO/UBIQUINONE-8//L-DELTA1-PYRROLINE_5-CARBOXYLATE/CPD-9956/PROTON.83. (EC 1.5.5.2), encoded by b1014.

PWY-5692, URDEGR-PWY
- 2 H+ + H2O + S-ureidoglycolate => 2 ammonium + CO2 + glyoxylate in the CCO-CYTOSOL. Ureidoglycolate amidohydrolase (decarboxylating) (EC 3.5.1.116), encoded by (At5g43600) or () or ().

nitrate reduction V (assimilatory)
- H+ + nitrate + NADPH => nitrite + H2O + NADP+ in the CCO-CYTOSOL. NADPH:nitrate oxidoreductase (EC 1.7.1.3), encoded by (G-10229) or (G-10235 and G-10236).

PWY-5885, PWY-5884
- a long-chain acyl-CoA + a long-chain alcohol => coenzyme A + a long-chain ester in the CCO-CYTOSOL. 2.3.1.75-RXN, encoded by (ACIAD0832) or (G-10602) or (G-10597).

PWY-6766, PWY-6763, PWY-6446, PWY-6444, TOLUENE-DEG-CATECHOL-PWY, PWY-5178, PWY-5183, PWY-1501, PWY-6954, PWY-2504, PWY-6957
- benzaldehyde + H2O + NAD+ <=> benzoate + NADH + 2 H+ in the CCO-CYTOSOL. Benzaldehyde:NAD+ oxidoreductase (EC 1.2.1.28), encoded by (AT1G04580) or (G-11841) or (G-1841) or (G-2065) or () or (G-112) or (G-38) or (G-10421) or (G-10422) or (YMR170C) or (YMR169C) or (HS01061) or (HS06992) or (cg3096).

hinokinin biosynthesis
- (-)-pluviatolide + NADPH + H+ + oxygen => hinokinin + NADP+ + 2 H2O in the CCO-CYTOSOL. hinokinin synthase (EC 1.14.21.-), no gene assigned.

PWY-6328, PWY-5280, LYSDEGII-PWY, PWY-5327
- 5-aminopentanoate + 2-oxoglutarate <=> L-glutamate + glutarate semialdehyde in the CCO-CYTOSOL. 5-Aminopentanoate:2-oxoglutarate aminotransferase (EC 2.6.1.48), encoded by (G-11510) or (G-9516) or ().

PWY-7205, PWY-7196
- ATP + CMP => ADP + CDP in the CCO-CYTOSOL. ATP:CMP phosphotransferase (EC 2.7.4.14, 2.7.4.25), encoded by (b0910) or (YKL024C) or (AT5G26667) or (HS08663) or (G-180).
- CDP + ATP => CTP + ADP in the CCO-CYTOSOL. ATP:nucleoside-diphosphate phosphatransferase (EC 2.7.4.6), encoded by (HS00300 and HS04463) or (AT4G09320) or (YKL067W) or (b2518).

PWY-7197, PWY-7200
- ATP + dCMP => ADP + dCDP in the CCO-CYTOSOL. ATP:CMP phosphotransferase (EC 2.7.4.13, 2.7.4.14, 2.7.4.25), encoded by (b0910) or (G-180) or (AT5G26667) or (HS08663).

2-oxobutanoate degradation II
- propanoyl-CoA + H2O => H+ + coenzyme A + propanoate in the CCO-CYTOSOL. propionyl-CoA hydrolase (EC 3.1.2.18), encoded by () or (G-9360) or (b0452) or (b1253).

PWY-6917, PWY-5406, PWY-5408, PWY-5407, PWY-5433
- alpha-linolenate + oxygen => 9(S)-HPOTE in the CCO-CYTOSOL. rxn07654 (EC 1.13.11.-), encoded by (G-14678) or (G-14675) or (LOC_Os03g49260) or (G-9758) or (G-9757).

PWY-7247, GLUCUROCAT-PWY, PWY-6516, GALACT-GLUCUROCAT-PWY
- a beta-D-glucuronoside + H2O => D-glucopyranuronate + an alcohol in the CCO-CYTOSOL. beta-D-glucuronoside glucuronosohydrolase (EC 3.2.1.31), encoded by b1617.
- aldehydo-D-glucuronate <=> D-fructuronate in the CCO-CYTOSOL. D-glucuronate aldose-ketose-isomerase (EC 5.3.1.12), encoded by (b3092) or (TM_0064).

PWY-6325, PWY-2002
- isoliquiritigenin => (2S)-liquiritigenin in the CCO-CYTOSOL. flavanone lyase (decyclizing) (EC 5.5.1.6), encoded by (G-3684) or (G-3683) or (G-3681) or () or () or () or () or ().

PWY-5743, PWY-7024
- succinyl-CoA + (S)-malate <=> succinate + (S)-malyl-CoA in the CCO-CYTOSOL. rxn00286 (EC 2.8.3.22), encoded by Caur_0179 and G-10371.

PWY-7221, PWY66-409, PWY-841, PWY-7228, PWY-6125, DENOVOPURINE2-PWY, PRPP-PWY, PWY-5695, PWY-6353, URSIN-PWY, PWY-6596, PWY-5044, P165-PWY
- IMP + H2O + NAD+ <=> XMP + NADH + H+ in the CCO-CYTOSOL. IMP:NAD+ oxidoreductase (EC 1.1.1.205), encoded by (b2508) or (HS11242) or (HS02896) or (IMPDH) or () or ().

xyloglucan biosynthesis
- GDP-L-fucose + an XLLG xylogulcan => an XLFG xylogulcan + GDP + H+ in the CCO-CYTOSOL. RXN-9463 (EC 2.4.1.-), encoded by () or (At2g03220).
- a GXGG xylogulcan + 2 UDP-alpha-D-xylose => an XXXG xylogulcan + 2 UDP + 2 H+ in the CCO-CYTOSOL. UDP-D-xylose:xyloglucan 1,6-alpha-D-xylosyltransferase (EC 2.4.2.39), encoded by At1g74380.

PWY-6922, PWY-3341, CITRULBIO-PWY, PWY-5004, ARGININE-SYN4-PWY, ARGASEDEG-PWY, PWY-6344, ARGORNPROST-PWY, ARG-PRO-PWY, PWY-4981
- L-ornithine + 2-oxoglutarate <=> L-glutamate + L-glutamate-5-semialdehyde in the CCO-CYTOSOL. L-Ornithine:2-oxo-acid aminotransferase (EC 2.6.1.13), encoded by (AT5G46180) or (G-14643) or (G-8985) or (YLR438W) or (HS00832) or () or (G-5882) or () or (G-277).

PWY-7480, PWY-7006, PWY-5419, PWY-5420, PWY-5183, PWY-5178, PWY-5430, PWY-6336, PWY-6954, PWY-6214, 2ASDEG-PWY
- (2Z,4E)-2-hydroxyhexa-2,4-dienedioate <=> (3E)-2-oxohex-3-enedioate in the CCO-CYTOSOL. RXN-13120 (EC 5.3.2.6), encoded by (G-11245) or () or (G-11544) or (G-9772).

PWY-7234, PWY-6123, DENOVOPURINE2-PWY, PRPP-PWY
- 5-amino-1-(5-phospho-beta-D-ribosyl)imidazole + ATP + hydrogencarbonate => 2 H+ + N5-carboxyaminoimidazole ribonucleotide + ADP + phosphate in the CCO-CYTOSOL. 5-amino-1-(5-phospho-D-ribosyl)imidazole:carbon-dioxide ligase (EC 6.3.4.18), encoded by b0522.
- N5-carboxyaminoimidazole ribonucleotide => 5-amino-1-(5-phospho-D-ribosyl)imidazole-4-carboxylate in the CCO-CYTOSOL. 5-carboxyamino-1-(5-phospho-D-ribosyl)imidazole carboxymutase (EC 5.4.99.18), encoded by b0523.

PWY-7117, PWY-241
- H+ + NADPH + oxaloacetate => (S)-malate + NADP+ in the CCO-CYTOSOL. (S)-Malate:NADP+ oxidoreductase (EC 1.1.1.82), encoded by () or () or (G-61) or (MJ0490).

PWY-6386, PWY-6471, PWY-5265, PWY-6470
- UDP-N-acetyl-alpha-D-muramoyl-L-alanyl-D-glutamate + L-lysine + ATP => H+ + phosphate + UDP-N-acetyl-alpha-D-muramoyl-L-alanyl-gamma-D-glutamyl-L-lysine + ADP in the CCO-CYTOSOL. 6.3.2.7-RXN, encoded by (TM_0237) or (G-9473).
- UDP-N-acetyl-alpha-D-muramoyl-L-alanyl-gamma-D-glutamyl-L-lysine + D-alanyl-D-alanine + ATP => H+ + UDP-N-acetyl-alpha-D-muramoyl-L-alanyl-gamma-D-glutamyl-L-lysyl-D-alanyl-D-alanine + phosphate + ADP in the CCO-CYTOSOL. 6.3.2.10-RXN, encoded by G-9475.

PWY-7315, ECASYN-PWY, PWY-7317
- dTDP-thomosamine + 2-oxoglutarate <=> dTDP-4-dehydro-6-deoxy-alpha-D-glucopyranose + L-glutamate in the CCO-CYTOSOL. dTDP-4-amino-4,6-dideoxy-D-galactose:2-oxoglutarate aminotransferase (EC 2.6.1.59), encoded by b3791.
- dTDP-thomosamine + acetyl-CoA => H+ + dTDP-N-acetylthomosamine + coenzyme A in the CCO-CYTOSOL. dTDP-4-amino-4,6-dideoxy-D-glucose acetyltransferase (EC 2.3.1.210), encoded by b3790.

PWY-6339, METHYLGALLATE-DEGRADATION-PWY, P184-PWY, PWY-6338
- H+ + oxaloacetate => pyruvate + CO2 in the CCO-CYTOSOL. Oxaloacetate carboxy-lyase (EC 1.1.1.38, 4.1.1.3), encoded by (b1850) or (LOCK919_3125) or (G-17799) or (G-2548) or (G-2549).

aurachin RE biosynthesis
- aurachin D + oxygen + NADPH + H+ => 9'-hydroxy-aurachin D + H2O + NADP+ in the CCO-CYTOSOL. RXN-15023 (EC 1.14.13.-), no gene assigned.
- 9'-hydroxy-aurachin D + oxygen + NADPH + H+ => aurachin RE + NADP+ + H2O in the CCO-CYTOSOL. RXN-15024 (EC 1.14.13.-), encoded by G-17835.

PWY-7411, PWY-7417
- oleoyl-CoA + 1-oleyl-2-lyso-phosphatidate => dioleoyl phosphatidate + coenzyme A in the CCO-CYTOSOL. RXN-15043 (EC 2.3.1.51), encoded by (YOR175C) or (YPR139C) or (YOR081C) or (YKR089C) or (LAT1) or (G-9398) or () or (HS00452) or (HS09762) or (HS09990) or (HS08470) or (HS08034) or (YDL052C) or (b3018).

PWY-7097, PWY-6338, PWY-7098
- vanillin + H2O + NAD+ => vanillate + NADH + 2 H+ in the CCO-CYTOSOL. 1.2.1.67-RXN, encoded by (SLG_27910) or (G-15313) or (G-11556).

pyrimidine deoxyribonucleotides dephosphorylation
- 5-hydroxy-CTP + H2O => 5-hydroxy-CMP + diphosphate + H+ in the CCO-CYTOSOL. RXN-14188 (EC 3.6.1.-), encoded by b1759.
- dCTP + H2O => H+ + dCMP + diphosphate in the CCO-CYTOSOL. dCTP nucleotidohydrolase (EC 3.6.1.9, 3.6.1.12, 3.6.1.65), encoded by (b2251) or (G-15539) or (b2781).

linuron degradation
- linuron + H2O => N,O-dimethylhydroxylamine + CO2 + 3,4-dichloroaniline in the CCO-CYTOSOL. RXN-15526 (EC 3.5.1.-), encoded by (G-27149) or (G-27148) or (G-27146) or (G-27145).
- 3,4-dichloroaniline + oxygen + NADPH + 2 H+ => 4,5-dichlorobenzene-1,2-diol + ammonium + NADP+ in the CCO-CYTOSOL. chloroaniline dioxygenase (EC 1.14.12.-), no gene assigned.

PWY0-1317, FUC-RHAMCAT-PWY, PWY-5459, METHGLYUT-PWY
- (S)-lactate [CCO-CYTOSOL] + menaquinone-8 [CCO-PM-BAC-NEG] => pyruvate [CCO-CYTOSOL] + menaquinol-8 [CCO-PM-BAC-NEG]. L-LACTDEHYDROGFMN-RXN-L-LACTATE/CPD-9728//PYRUVATE/REDUCED-MENAQUINONE.49., encoded by b3605.
- (S)-lactate [CCO-CYTOSOL] + ubiquinone-8 [CCO-PM-BAC-NEG] => pyruvate [CCO-CYTOSOL] + ubiquinol-8 [CCO-PM-BAC-NEG]. L-LACTDEHYDROGFMN-RXN-L-LACTATE/UBIQUINONE-8//PYRUVATE/CPD-9956.42., encoded by b3605.

siroheme biosynthesis
- sirohydrochlorin + Fe2+ => 2 H+ + siroheme in the CCO-CYTOSOL. S-Adenosyl-L-methionine:uroporphyrin-III C-methyltransferase (EC 4.99.1.4), encoded by (b3368) or (G-34566) or (G-34562) or (YBR213W) or (G-11338) or (STM3477).

PWY-5286, PWY-5313
- UDP-alpha-D-glucose + cyanidin-3-O-beta-D-glucoside => cyanidin 3-O-sophoroside + UDP in the CCO-CYTOSOL. rxn07668 (EC 2.4.1.-), encoded by (G-9519) or (G-9520).

echinocandin B degradation
- echinocandin B + H2O => echinocandin B nucleus + linoleate in the CCO-CYTOSOL. RXN-16523 (EC 3.5.1.-), no gene assigned.

trehalose degradation V
- alpha,alpha-trehalose + phosphate <=> alpha-D-glucopyranose + alpha-D-glucopyranose 1-phosphate in the CCO-CYTOSOL. alpha,alpha-trehalose:phosphate alpha-D-glucosyltransferase (EC 2.4.1.231), encoded by (G-4463) or (G-4462) or ().

PWY-7524, PWY-6174
- isopentenyl phosphate + ATP <=> isopentenyl diphosphate + ADP in the CCO-CYTOSOL. ATP:isopentenyl phosphate phosphotransferase (EC 2.7.4.26), encoded by (G-27209) or (G-11185).

bombykol biosynthesis
- (10E,12Z)-10,12-hexadecadienoate + 2 NADPH + 3 H+ => bombykol + 2 NADP+ + H2O in the CCO-CYTOSOL. (10E,12Z)-10,12-hexadecadienoate reductase (EC 1.2.1.-), encoded by G-17913.
- (11Z)-hexadecenoyl-CoA + a reduced electron acceptor + oxygen => (10E,12Z)-10,12-hexadecadienoyl-CoA + an oxidized electron acceptor + 2 H2O in the CCO-CYTOSOL. (Z)-11-hexadecenoyl-CoA (E,Z)-10,12 desaturase (EC 1.14.19.15), encoded by G-17912.

methylglyoxal degradation II
- methylglyoxal + NADP+ + H2O => 2 H+ + pyruvate + NADPH in the CCO-CYTOSOL. 2-Oxopropanal:NADP+ oxidoreductase (EC 1.2.1.49), encoded by () or (G-10420) or (G-10421) or (G-10422).

PWY-5670, ERGOSTEROL-SYN-PWY, PWY-7156, PWY-2541, PWY66-4, PWY66-3, PWY66-341, PWY66-5, PWY-6098
- squalene + oxygen + a reduced [NADPH-hemoprotein reductase] => (3S)-2,3-epoxy-2,3-dihydrosqualene + H2O + an oxidized [NADPH-hemoprotein reductase] in the CCO-CYTOSOL. Squalene,hydrogen-donor:oxygen oxidoreductase (2,3-epoxidizing) (EC 1.14.14.17), encoded by (HS02595) or (AT1G58440) or (G-11060) or (G-10233) or (YGR175C).

PWY-6728, PWY-5690, PWY-5464, TCA, PWY66-398, PWY-5913, PWY-7254, PWY-6969, P105-PWY, PWY-5392, P23-PWY, PWY-7124, GLYOXYLATE-BYPASS, PWY-561, TCA-GLYOX-BYPASS, GLYCOLYSIS-TCA-GLYOX-BYPASS, PWY-6549, FERMENTATION-PWY, REDCITCYC
- cis-aconitate + H2O <=> D-threo-isocitrate in the CCO-MIT-LUM. ACONITATEHYDR-RXN[CCO-MIT-LUM]-CIS-ACONITATE/WATER//THREO-DS-ISO-CITRATE.55., encoded by (b1276) or (b0118) or (YLR304C) or (HS02077) or (HS04597) or (AT4G35830) or (Rv1475c) or () or (HP0779).
- cis-aconitate + H2O <=> D-threo-isocitrate in the CCO-CYTOSOL. ACONITATEHYDR-RXN[CCO-CYTOSOL]-CIS-ACONITATE/WATER//THREO-DS-ISO-CITRATE.55., encoded by (b1276) or (b0118) or (YLR304C) or (HS02077) or (HS04597) or (AT4G35830) or (Rv1475c) or () or (HP0779).

PWY-6638, PWY-6641
- L-cysteate <=> sulfite + 2-aminoprop-2-enoate + 2 H+ in the CCO-CYTOSOL. RXN-15583, encoded by (ISM_09626) or (G-12196).
- L-cysteate + H2O => sulfite + pyruvate + ammonium + H+ in the CCO-CYTOSOL. 4.4.1.25-RXN, encoded by (ISM_09626) or (G-12196).

alpha-linolenate biosynthesis I (plants and red algae)
- a [glycerolipid]-linoleate + 2 a reduced ferredoxin [iron-sulfur] cluster + oxygen + 2 H+ => a [glycerolipid]-alpha-linolenate + 2 an oxidized ferredoxin [iron-sulfur] cluster + 2 H2O in the CCO-CYTOSOL. RXN-9667 (EC 1.14.19.35), encoded by (AT5G05580) or (AT3G11170).
- a [glycerolipid]-linoleate + 2 a ferrocytochrome b5 + oxygen + 2 H+ => a [glycerolipid]-alpha-linolenate + 2 a ferricytochrome b5 + 2 H2O in the CCO-CYTOSOL. RXN-16046 (EC 1.14.19.25), encoded by AT2G29980.

PWY-702, PWY-724, HOMOSER-METSYN-PWY, P4-PWY, PWY-5347, METSYN-PWY, MET-SAM-PWY, PWY0-781, PWY-801, PWY-6293, PWY-821
- L-cystathionine => H+ + 2-aminoprop-2-enoate + L-homocysteine in the CCO-CYTOSOL. RXN-15131, encoded by (b1622) or (b3008) or (AT3G57050) or (YGL184C) or ().

PWY-7765, PWY-7717, PWY-5651, PWY-3502, NADSYN-PWY, PWY-5655, TRYPTOPHAN-DEGRADATION-1, TRPCAT-PWY, PWY-6505, PWY-6954, PWY-2504, PWY-6309
- L-tryptophan + oxygen => N-formylkynurenine in the CCO-CYTOSOL. D-tryptophan:oxygen 2,3-oxidoreductase (decyclizing) (EC 1.13.11.11, 1.13.11.52), encoded by (G-44210) or () or () or () or (G-5762) or (YJR078W) or (HS07771) or (HS05502).

D-glucosaminate degradation
- an [HPr protein]-Npi-phospho-L-histidine [CCO-CYTOSOL] + 2-amino-2-deoxy-D-gluconate [CCO-PERI-BAC] => 2-amino-2-deoxy-D-gluconate 6-phosphate [CCO-CYTOSOL] + an [HPr]-L-histidine [CCO-CYTOSOL]. RXN-14729 (EC 2.7.1.203), no gene assigned.
- 2-amino-2-deoxy-D-gluconate 6-phosphate => 2-dehydro-3-deoxy-D-gluconate 6-phosphate + ammonium in the CCO-CYTOSOL. 6-phospho-D-glucosaminate ammonia-lyase (2-dehydro-3-deoxy-6-phospho-D-gluconate-forming) (EC 4.3.1.29), encoded by STM14_4544.

GLUCONSUPER-PWY, IDNCAT-PWY, KETOGLUCONMET-PWY, PWY-5530
- ATP + D-gluconate => H+ + D-gluconate 6-phosphate + ADP in the CCO-CYTOSOL. ATP:D-Gluconate 6-phosphotransferase (EC 2.7.1.12), encoded by (b4268) or (b3437) or (C9orf103) or ().

PWY66-398, PWY-3781, PWY-7279, PWY-4302, PWY0-1353, PWY0-1329
- succinate [CCO-MIT-LUM] + ubiquinone-8 [CCO-MIT-IMEM] => fumarate [CCO-MIT-LUM] + ubiquinol-8 [CCO-MIT-IMEM]. SUCCINATE-DEHYDROGENASE-UBIQUINONE-RXN[CCO-MIT-IMEM]-SUC/UBIQUINONE-8//FUM/CPD-9956.45. (EC 1.3.5.1), encoded by () or (HS04095 and HS01106 and HS07690 and HS07014) or (AT5G66760 and AT5G40650 and AT5G09600 and AT4G32210 and AT2G46505 and AT1G47420 and AT1G08480 and AT5G62575 and AT3G47833 and AT2G46390) or (YDR178W and YKL141W and YKL148C and YLL041C).
- succinate [CCO-CYTOSOL] + ubiquinone-8 [CCO-PM-BAC-NEG] => fumarate [CCO-CYTOSOL] + ubiquinol-8 [CCO-PM-BAC-NEG]. SUCCINATE-DEHYDROGENASE-UBIQUINONE-RXN[CCO-PM-BAC-NEG]-SUC/UBIQUINONE-8//FUM/CPD-9956.47. (EC 1.3.5.1), encoded by (b0722 and b0721 and b0724 and b0723) or (Rv3318).

P224-PWY, DISSULFRED-PWY, PWY-5278, PWY-5308, PWY-6676, PWY-5306, PWY-5279, PWY-5304
- sulfite + AMP + an oxidized electron acceptor + 2 H+ <=> adenosine 5'-phosphosulfate + a reduced electron acceptor in the CCO-CYTOSOL. ADENYLYLSULFATE-REDUCTASE-RXN (EC 1.8.99.2), encoded by (G-12365 and G-12364 and G-12363) or (G-9597 and G-9598) or (G-9573 and G-9574) or (G-9569 and G-9570) or () or () or () or ().